One subsystem of Path2Models BMID000000141789, a genome-scale metabolic model of Helicobacter pylori (strain HPAG1): 13 reactions and 18 genes.
The model assigns no subsystems; reactions are grouped by the KEGG pathway of their KEGG reaction, so a group may be only a fragment of its pathway. Arrows are two-way because the pipeline did not curate directions.

reaction | equation | compartment | EC | gene rule | PMID
UDP-N-acetylmuramoyl-L-alanyl-D-glutamyl-meso-2,6-diaminoheptanedioate:D-alanyl-D-alanine ligase(ADP-forming) | H(+) + UDP-N-acetylmuramoyl-L-alanyl-D-glutamyl-6-carboxy-L-lysyl-D-alanyl-D-alanine + ADP + phosphate <-> UDP-N-acetylmuramoyl-L-alanyl-D-gamma-glutamyl-meso-2,6-diaminoheptanedioate(4-) + ATP + D-alanyl-D-alanine | intracellular | 6.3.2.10, 6.3.2.15 | HPAG1_0724 or MetaCyc_GH1F_734_MONOMER | -
D-alanine:D-alanine ligase (ADP-forming) | H(+) + D-alanyl-D-alanine + ADP + phosphate <-> 2 D-alanine zwitterion + ATP | intracellular | 6.3.2.4 | HPAG1_0722 or MetaCyc_GH1F_732_MONOMER | -
UDP-N-acetylmuramoyl-L-alanyl-D-glutamyl-L-lysine:alanyl-D-alanine ligase (ADP-forming) | H(+) + ADP + UDP-N-acetyl-alpha-D-muramoyl-L-alanyl-gamma-D-glutamyl-L-lysyl-D-alanyl-D-alanine + phosphate <-> ATP + D-alanyl-D-alanine + UDP-N-acetylmuramoyl-L-alanyl-D-gamma-glutamyl-L-lysine(3-) | intracellular | 6.3.2.10 | HPAG1_0724 | -
UDP-N-acetylmuramoyl-L-alanyl-D-glutamate:(L)-meso-2,6-diaminoheptanedioate gamma-ligase (ADP-forming) | H(+) + UDP-N-acetylmuramoyl-L-alanyl-D-gamma-glutamyl-meso-2,6-diaminoheptanedioate(4-) + ADP + phosphate <-> ATP + meso-2,6-diaminopimelic acid dizwitterion + UDP-N-acetylmuramoyl-L-alanyl-D-glutamate(4-) | intracellular | 6.3.2.13 | HPAG1_1419 or MetaCyc_GH1F_1457_MONOMER | -
UDP-N-acetylmuramoyl-L-alanine:D-glutamate ligase(ADP-forming) | H(+) + ADP + phosphate + UDP-N-acetylmuramoyl-L-alanyl-D-glutamate(4-) <-> UDP-N-acetylmuramoyl-L-alaninate(3-) + ATP + D-glutamate | intracellular | 6.3.2.9 | HPAG1_0470 or MetaCyc_GH1F_482_MONOMER | -
UDP-N-acetylmuramate:L-alanine ligase (ADP-forming) | H(+) + UDP-N-acetylmuramoyl-L-alaninate(3-) + ADP + phosphate <-> ATP + L-alanine zwitterion + UDP-N-acetyl-alpha-D-muramate | intracellular | 6.3.2.8 | HPAG1_0606 or MetaCyc_GH1F_616_MONOMER | -
UDP-N-acetylmuramate:NADP+ oxidoreductase | H(+) + NADH(2-) + UDP-N-acetyl-3-O-(1-carboxylatovinyl)-alpha-D-glucosamine <-> UDP-N-acetyl-alpha-D-muramate + NAD(+) | intracellular | 1.1.1.158 | HPAG1_1344 | -
UDP-N-acetylmuramate:NADP+ oxidoreductase | H(+) + UDP-N-acetyl-3-O-(1-carboxylatovinyl)-alpha-D-glucosamine + NADPH <-> NADP(+) + UDP-N-acetyl-alpha-D-muramate | intracellular | 1.1.1.158 | HPAG1_1344 or MetaCyc_GH1F_1380_MONOMER | -
UDP-N-acetyl-D-glucosamine:N-acetyl-alpha-D-muramyl(oyl-L-Ala-gamma-D-Glu-L-Lys-D-Ala-D-Ala)-diphosphoundecaprenol 4-beta-N-acetylglucosaminlytransferase | H(+) + undecaprenyldiphosphonato-N-acetyl-(N-acetylglucosaminyl)muramoyl-L-alanyl-gamma-D-glutamyl-L-lysyl-D-alanyl-D-alanine + UDP <-> undecaprenyldiphosphonato-N-acetylmuramoyl-L-alanyl-D-gamma-glutamyl-L-lysyl-D-alanyl-D-alanine + UDP-N-acetyl-alpha-D-glucosamine(2-) | intracellular | 2.4.1.227 | HPAG1_1094 or MetaCyc_GH1F_1121_MONOMER | -
UDPMurAc(oyl-L-Ala-D-gamma-Glu-L-Lys-D-Ala-D-Ala):undecaprenyl-phosphate phospho-N-acetylmuramoyl-pentapeptide-transferase | undecaprenyldiphosphonato-N-acetylmuramoyl-L-alanyl-D-gamma-glutamyl-L-lysyl-D-alanyl-D-alanine + UMP(2-) <-> UDP-N-acetyl-alpha-D-muramoyl-L-alanyl-gamma-D-glutamyl-L-lysyl-D-alanyl-D-alanine + ditrans,octacis-undecaprenyl phosphate | intracellular | 2.7.8.13 | HPAG1_0469 | -
UDP-N-acetylmuramoyl-L-alanyl-gamma-D-glutamyl-meso-2,6-diaminopimeloyl-D-alanyl-D-alanine:undecaprenyl-phosphate phospho-N-acetylmuramoyl-pentapeptide-transferase | UDP-N-acetylmuramoyl-L-alanyl-D-glutamyl-6-carboxy-L-lysyl-D-alanyl-D-alanine + ditrans,octacis-undecaprenyl phosphate <-> N-acetylmuramoyl-L-alanyl-D-glutamyl-meso-2,6-diaminopimelyl-D-alanyl-D-alanine-diphosphoundecaprenol + UMP(2-) | intracellular | 2.7.8.13 | HPAG1_0469 or MetaCyc_GH1F_481_MONOMER | -
UDP-N-acetyl-D-glucosamine:undecaprenyl-diphospho-N-acetylmuramoyl-L-alanyl-gamma-D-glutamyl-meso-2,6-diaminopimeloyl-D-alanyl-D-alanine 4-beta-N-acetylglucosaminlytransferase | H(+) + N-acetylmuramoyl-L-alanyl-D-glutamyl-meso-2,6-diaminopimelyl-D-alanyl-D-alanine-diphosphoundecaprenyl-N-acetylglucosamine + UDP <-> N-acetylmuramoyl-L-alanyl-D-glutamyl-meso-2,6-diaminopimelyl-D-alanyl-D-alanine-diphosphoundecaprenol + UDP-N-acetyl-alpha-D-glucosamine(2-) | intracellular | 2.4.1.227 | HPAG1_1094 or MetaCyc_GH1F_1121_MONOMER | -
Phosphoenolpyruvate:UDP-N-acetyl-D-glucosamine 1-carboxyvinyl-transferase | UDP-N-acetyl-alpha-D-glucosamine(2-) + phosphoenolpyruvate <-> UDP-N-acetyl-3-O-(1-carboxylatovinyl)-alpha-D-glucosamine + phosphate | intracellular | 2.5.1.7 | HPAG1_0633 or MetaCyc_GH1F_643_MONOMER | -

Genes: HPAG1_0724, MetaCyc_GH1F_734_MONOMER, HPAG1_1419, MetaCyc_GH1F_1457_MONOMER, HPAG1_0606, MetaCyc_GH1F_616_MONOMER, HPAG1_0470, MetaCyc_GH1F_482_MONOMER, HPAG1_0722, MetaCyc_GH1F_732_MONOMER, HPAG1_0633, MetaCyc_GH1F_643_MONOMER, HPAG1_1344, MetaCyc_GH1F_1380_MONOMER, HPAG1_1094, MetaCyc_GH1F_1121_MONOMER, HPAG1_0469, MetaCyc_GH1F_481_MONOMER

Subsystem: Peptidoglycan biosynthesis